Naphthalene degradation in Lactiplantibacillus plantarum
Subsystem of Lactobacillus plantarum strain FlyG9.2.5 (Tjmoutinho/Lactobacillus), a genome-scale metabolic model of Lactiplantibacillus plantarum. It holds 7 reactions and 6 genes.
The model file names no subsystems; reactions are grouped by the subsystem or pathway that their identifiers have in BiGG, VMH, KEGG or MetaCyc, so a group may be only a fragment of its pathway.

- H2O + NAD + 3-Methylsalicylaldehyde ⇌ NADH + 2 H+ + 3-Methylsalicylate in the cytosol. rxn04723 (EC 1.2.1.-), encoded by 1590_._611_._peg_._2135.
- NAD + (2-Naphthyl)methanol ⇌ NADH + H+ + 2-Naphthaldehyde in the cytosol. (2-naphthyl)methanol:NAD+ oxidoreductase (EC 1.1.1.1), encoded by 1590_._611_._peg_._1183 or 1590_._611_._peg_._1420 or 1590_._611_._peg_._18 or 1590_._611_._peg_._2563 or 1590_._611_._peg_._2678.
- H2O + NAD + 2-Naphthaldehyde ⇌ NADH + 2 H+ + 2-Naphthoic acid in the cytosol. rxn04737 (EC 1.2.1.-), encoded by 1590_._611_._peg_._2135.
- H2O + NAD + Salicylaldehyde ⇌ NADH + 2 H+ + SALC in the cytosol. salicylaldehyde:NAD+ oxidoreductase (EC 1.2.1.-, 1.2.1.65), encoded by 1590_._611_._peg_._2135.
- NAD + 1-Naphthalenemethanol ⇌ NADH + H+ + 1-Naphthaldehyde in the cytosol. 1-hydroxymethylnaphthalene:NAD+ oxidoreductase (EC 1.1.1.1), encoded by 1590_._611_._peg_._1183 or 1590_._611_._peg_._1420 or 1590_._611_._peg_._18 or 1590_._611_._peg_._2563 or 1590_._611_._peg_._2678.
- H2O + NAD + 1-Naphthaldehyde ⇌ NADH + 2 H+ + 1-Naphthoic acid in the cytosol. rxn04727 (EC 1.2.1.-), encoded by 1590_._611_._peg_._2135.
- H2O + NAD + 4-Hydroxymethylsalicylaldehyde ⇌ NADH + 2 H+ + 4-Hydroxymethylsalicylate in the cytosol. rxn04744 (EC 1.2.1.-), encoded by 1590_._611_._peg_._2135.

Genes: 1590_._611_._peg_._2135, 1590_._611_._peg_._1183, 1590_._611_._peg_._1420, 1590_._611_._peg_._18, 1590_._611_._peg_._2563, 1590_._611_._peg_._2678